Pathway: Streptomycin biosynthesis - Listeria monocytogenes FSL R2-561
KEGG pathway lmg00521
Organism: Listeria monocytogenes FSL R2-561 (Prokaryotes > Bacteria > Bacilli > Listeria)
Derived from the reference map by orthology, which does not show that the pathway is active here.
Class: Metabolism > Biosynthesis of other secondary metabolites

Streptomycin is an aminocyclitol-aminoglycoside antibiotic produced by Streptomyces griseus. Streptomycin consists of aminocyclitol (streptidine), 6-deoxyhexose (streptose), and N-methyl-L-glucosamine moieties, which are formed by independent biosynthetic pathways. All of the moieties are derived from D-glucose. The streptidine moiety is synthesized via myo-inositol, which is then oxidized at C-1 and transaminated to give scyllo-inosamine. After phosphorylation, the compound is transamidinated by arginine. The same procedure is repeated at the C-3 position. The streptose moiety is made from D-glucose via a dTDP-glucose pathway. The exact biosynthetic route for the N-methyl-L-glucosamine moiety is unknown, though the biosynthetic gene cluster have been proposed.

dTDP-L-Rha biosynthesis, Glc-1P => dTDP-L-Rha (module M00793, complete in this genome)
Step 1: D-Glucose 1-phosphate => dTDP-glucose. dTTP + D-Glucose 1-phosphate <=> Diphosphate + dTDP-glucose (R02328, EC 2.7.7.24). Catalysed by glucose-1-phosphate thymidylyltransferase: LMKG_01839.
Step 2: dTDP-glucose => dTDP-4-oxo-6-deoxy-D-glucose. dTDP-glucose <=> dTDP-4-oxo-6-deoxy-D-glucose + H2O (R06513, EC 4.2.1.46). Catalysed by dTDP-glucose 4,6-dehydratase: LMKG_01837.
Step 3: dTDP-4-oxo-6-deoxy-D-glucose <=> dTDP-4-dehydro-beta-L-rhamnose (R06514, EC 5.1.3.13). Catalysed by dTDP-4-dehydrorhamnose 3,5-epimerase: LMKG_01838.
Step 4: dTDP-4-dehydro-beta-L-rhamnose => dTDP-L-rhamnose. dTDP-L-rhamnose + NADP+ <=> dTDP-4-dehydro-beta-L-rhamnose + NADPH + H+ (R02777, EC 1.1.1.133). Catalysed by dTDP-4-dehydrorhamnose reductase: LMKG_01836.

Further reactions
- D-Glucose 1-phosphate <=> D-Glucose 6-phosphate (R08639, EC 5.4.2.2). Catalysed by phosphoglucomutase: LMKG_02563.
- 1D-myo-Inositol 3-phosphate => myo-Inositol. 1D-myo-Inositol 3-phosphate + H2O <=> myo-Inositol + Orthophosphate (R01187, EC 3.1.3.25). Catalysed by myo-inositol-1(or 4)-monophosphatase: LMKG_01855.
- D-Glucose => D-Glucose 6-phosphate. ATP + D-Glucose <=> ADP + D-Glucose 6-phosphate (R00299, EC 2.7.1.2). Catalysed by glucokinase: LMKG_00880.

Compounds on the reference map, across all species
D-Glucose; D-Glucose 6-phosphate; D-Glucose 1-phosphate; myo-Inositol; Streptomycin; dTDP-4-dehydro-beta-L-rhamnose; 2,4,6/3,5-Pentahydroxycyclohexanone; dTDP-glucose; Streptidine 6-phosphate; Streptomycin 6-phosphate; 1-Amino-1-deoxy-scyllo-inositol; Dihydrostreptomycin 6-phosphate; 1-Amino-1-deoxy-scyllo-inositol 4-phosphate; 1-Guanidino-1-deoxy-scyllo-inositol 4-phosphate; 1D-1-Guanidino-3-amino-1,3-dideoxy-scyllo-inositol; dTDP-L-rhamnose; dTDP-L-dihydrostreptose; 1D-myo-Inositol 3-phosphate; 1-Guanidino-1-deoxy-scyllo-inositol; 1D-1-Guanidino-1-deoxy-3-dehydro-scyllo-inositol; O-(1->4)-alpha-L-Dihydrostreptosyl-streptidine 6-phosphate; NDP-N-methyl-L-glucosamine; N1-Amidinostreptamine 6-phosphate; dTDP-4-oxo-6-deoxy-D-glucose

Modules complete in this genome
- dTDP-L-Rha biosynthesis, Glc-1P => dTDP-L-Rha (M00793)

Related pathways
- Polyketide sugar unit biosynthesis
